One subsystem of 1403336.3 (emmamglass/PATHGENN), a genome-scale metabolic model of Porphyromonas gingivalis AJW4: 5 reactions and 5 genes.
The model file names no subsystems; reactions are grouped by the subsystem or pathway that their identifiers have in BiGG, VMH, KEGG or MetaCyc, so a group may be only a fragment of its pathway.
Gene identifiers with a prefix, such as fnu:FN1424, appear to be sequence matches in KEGG and can belong to other species.

- FAD + Butyryl-CoA ⇌ Crotonyl-CoA + FADH2 in the cytosol. Butanoyl-CoA:oxygen 2-oxidoreductase (EC 1.3.3.6, 1.3.8.1, 1.3.99.-), encoded by fnu:FN1424 or ctc:CTC_01387 or lbj:LBJ_1648 or pgi:PG_1076.
- H2O + Crotonyl-CoA ⇌ (S)-3-Hydroxybutyryl-CoA in the cytosol. Probable Enoyl-Coa Hydratase/Isomerase (EC 4.2.1.-, 4.2.1.17, 4.2.1.55), encoded by pgi:PG_1079.
- (2E)-Dodecenoyl-CoA + FADH2 → Lauroyl-CoA + FAD in the cytosol. Lauroyl-CoA:(acceptor) 2,3-oxidoreductase (EC 1.3.3.6, 1.3.99.-, 1.3.99.13), encoded by lbj:LBJ_1648.
- (2E)-Octenoyl-CoA + FADH2 → Octanoyl-CoA + FAD in the cytosol. Octanoyl-CoA:oxygen 2-oxidoreductase (EC 1.3.3.6, 1.3.99.-, 1.3.99.13), encoded by lbj:LBJ_1648.
- (2E)-Decenoyl-CoA + FADH2 → Decanoyl-CoA + FAD in the cytosol. Decanoyl-CoA:(acceptor) 2,3-oxidoreductase (EC 1.3.3.6, 1.3.99.-, 1.3.99.13), encoded by lbj:LBJ_1648.

Subsystem: Fatty Acid Degradation